A KEGG organism pathway
Organism: Archangium violaceum (Prokaryotes > Bacteria > Myxococcota > Archangium) (part 1 of 2)
Derived from the reference map by orthology, which does not show that the pathway is active here.

Reaction sequence 1
(1) beta-D-Glucose 6-phosphate <=> D-Glucono-1,5-lactone 6-phosphate. beta-D-Glucose 6-phosphate + NADP+ <=> D-Glucono-1,5-lactone 6-phosphate + NADPH + H+ (R02736, EC 1.1.1.363, 1.1.1.49). Catalysed by glucose-6-phosphate 1-dehydrogenase: zwf (JQX13_17200), zwf (JQX13_22570), zwf (JQX13_41165). Alternatively: beta-D-Glucose 6-phosphate + NAD+ <=> D-Glucono-1,5-lactone 6-phosphate + NADH + H+ (R10907, EC 1.1.1.363). Catalysed by glucose-6-phosphate 1-dehydrogenase: zwf.
(2) D-Glucono-1,5-lactone 6-phosphate <=> 6-Phospho-D-gluconate. D-Glucono-1,5-lactone 6-phosphate + H2O <=> 6-Phospho-D-gluconate (R02035, EC 3.1.1.31). Catalysed by 6-phosphogluconolactonase: pgl (JQX13_22565); 6-phosphogluconolactonase: JQX13_23895.
(3) 6-Phospho-D-gluconate <=> D-Ribulose 5-phosphate. 6-Phospho-D-gluconate + NADP+ <=> D-Ribulose 5-phosphate + CO2 + NADPH + H+ (R01528, EC 1.1.1.44). Catalysed by 6-phosphogluconate dehydrogenase: gndA (JQX13_22560). Alternatively: 6-Phospho-D-gluconate + NAD+ <=> D-Ribulose 5-phosphate + CO2 + NADH + H+ (R10221, EC 1.1.1.343). Catalysed by 6-phosphogluconate dehydrogenase: gndA.
(4) D-Ribulose 5-phosphate <=> D-Xylulose 5-phosphate (R01529, EC 5.1.3.1). Catalysed by ribulose-phosphate 3-epimerase: JQX13_04165.
(5) From the product of step 3: D-Ribulose 5-phosphate <=> D-Ribose 5-phosphate. D-Ribose 5-phosphate <=> D-Ribulose 5-phosphate (R01056, EC 5.3.1.6). Catalysed by ribose 5-phosphate isomerase A: rpiA (JQX13_23610); ribose 5-phosphate isomerase B: rpiB (JQX13_34690).
(6) D-Ribose 5-phosphate + D-Xylulose 5-phosphate <=> Sedoheptulose 7-phosphate + D-Glyceraldehyde 3-phosphate. Sedoheptulose 7-phosphate + D-Glyceraldehyde 3-phosphate <=> D-Ribose 5-phosphate + D-Xylulose 5-phosphate (R01641, EC 2.2.1.1). Catalysed by transketolase: tkt (JQX13_16745), JQX13_26810, JQX13_26815, JQX13_36455, JQX13_36460.
(7) Sedoheptulose 7-phosphate + D-Glyceraldehyde 3-phosphate <=> D-Erythrose 4-phosphate + D-Fructose 6-phosphate (R08575, EC 2.2.1.2). Catalysed by transaldolase: tal (JQX13_23605), fsa (JQX13_25765).
(8) D-Erythrose 4-phosphate + D-Xylulose 5-phosphate <=> D-Fructose 6-phosphate + D-Glyceraldehyde 3-phosphate. D-Fructose 6-phosphate + D-Glyceraldehyde 3-phosphate <=> D-Erythrose 4-phosphate + D-Xylulose 5-phosphate (R01067, EC 2.2.1.1). Catalysed by transketolase: tkt, JQX13_26810, JQX13_26815, JQX13_36455, JQX13_36460.
(9) D-Fructose 6-phosphate <=> alpha-D-Glucose 6-phosphate. alpha-D-Glucose 6-phosphate <=> D-Fructose 6-phosphate (R13199, EC 5.3.1.9). Catalysed by glucose-6-phosphate isomerase: JQX13_18995.
(10) alpha-D-Glucose 6-phosphate <=> beta-D-Glucose 6-phosphate (R02739, EC 5.3.1.9). Catalysed by glucose-6-phosphate isomerase: JQX13_18995.

Reaction sequence 2
(1) Sulfate <=> Adenylyl sulfate. ATP + Sulfate <=> Diphosphate + Adenylyl sulfate (R00529, EC 2.7.7.4). Catalysed by sulfate adenylyltransferase subunit 1: JQX13_36505, JQX13_46730; sulfate adenylyltransferase subunit 2: cysD (JQX13_36500), cysD (JQX13_46735).
(2) Adenylyl sulfate <=> 3'-Phosphoadenylyl sulfate. ATP + Adenylyl sulfate <=> ADP + 3'-Phosphoadenylyl sulfate (R00509, EC 2.7.1.25). Catalysed by adenylylsulfate kinase: cysC (JQX13_36510), cysC (JQX13_36580), cysC (JQX13_43990).
(3) 3'-Phosphoadenylyl sulfate <=> Sulfite. Thioredoxin + 3'-Phosphoadenylyl sulfate <=> Thioredoxin disulfide + Sulfite + Adenosine 3',5'-bisphosphate (R02021, EC 1.8.4.8). Catalysed by phosphoadenosine phosphosulfate reductase: JQX13_46755.
(4) Sulfite <=> Hydrogen sulfide. Hydrogen sulfide + 3 NADP+ + 3 H2O <=> Sulfite + 3 NADPH + 3 H+ (R00858, EC 1.8.1.2). Catalysed by sulfite reductase (NADPH) flavoprotein alpha-component: JQX13_46725; sulfite reductase (NADPH) hemoprotein beta-component: cysI (JQX13_46720).

Reaction sequence 3
(1) Nitrate => Nitrite. Nitrite + Acceptor + H2O <=> Nitrate + Reduced acceptor (R00798, EC 1.7.99.-). Catalysed by nitrate reductase gamma subunit: JQX13_51760; nitrate reductase (cytochrome): JQX13_11290, JQX13_29590; nitrate reductase (cytochrome), electron transfer subunit: JQX13_29595. Alternatively: Nitrate + Hydroquinone <=> Nitrite + Quinone + H2O (R09497, EC 1.7.5.1). Catalysed by nitrate reductase gamma subunit: JQX13_51760. Alternatively: 2 Ferrocytochrome + Nitrate <=> 2 Ferricytochrome + Nitrite + H2O (R03071, EC 1.9.6.1). Catalysed by nitrate reductase (cytochrome): JQX13_11290, JQX13_29590.
(2) Nitrite <=> Ammonia. Ammonia + 2 H2O + 6 Ferricytochrome c <=> Nitrite + 6 Ferrocytochrome c + 6 H+ (R05712, EC 1.7.2.2). Catalysed by nitrite reductase (cytochrome c-552): JQX13_30185; cytochrome c nitrite reductase small subunit: nrfH (JQX13_30180).

Reaction sequence 4
(1) Phosphoenolpyruvate + CO2 <=> Oxaloacetate. Orthophosphate + Oxaloacetate <=> H2O + Phosphoenolpyruvate + CO2 (R00345, EC 4.1.1.31). Catalysed by phosphoenolpyruvate carboxylase: JQX13_14480, JQX13_35615.
(2) Oxaloacetate <=> (S)-Malate. (S)-Malate + NAD+ <=> Oxaloacetate + NADH + H+ (R00342, EC 1.1.1.37). Catalysed by malate dehydrogenase: mdh (JQX13_39400).

Reaction sequence 5 (genes listed for only part of it)
(1) Acetyl-CoA <=> Pyruvate. Reaction R01196 or R10866. No gene is listed for this step.
(2) Pyruvate <=> Phosphoenolpyruvate. ATP + Pyruvate + H2O <=> AMP + Phosphoenolpyruvate + Orthophosphate (R00199, EC 2.7.9.2). Catalysed by pyruvate, water dikinase: JQX13_15725. Alternatively: ATP + Pyruvate + Orthophosphate <=> AMP + Phosphoenolpyruvate + Diphosphate (R00206, EC 2.7.9.1). Catalysed by pyruvate, orthophosphate dikinase: JQX13_42400.
(3) Phosphoenolpyruvate <=> Oxaloacetate. Reaction R00345 (JQX13_14480, JQX13_35615), as in step 1 of reaction sequence 4.
(4) Oxaloacetate <=> (S)-Malate. Reaction R00342 (mdh), as in step 2 of reaction sequence 4.
(5) (S)-Malate <=> Fumarate. (S)-Malate <=> Fumarate + H2O (R01082, EC 4.2.1.2). Catalysed by fumarate hydratase, class I: JQX13_18340; fumarate hydratase, class II: fumC (JQX13_05455).
(6) Fumarate <=> Succinate. Quinone + Succinate <=> Hydroquinone + Fumarate (R02164, EC 1.3.5.1). Catalysed by succinate dehydrogenase flavoprotein subunit: sdhA (JQX13_39405); succinate dehydrogenase iron-sulfur subunit: sdhB (JQX13_39410); succinate dehydrogenase cytochrome b subunit: JQX13_23685.
(7) Succinate <=> Succinyl-CoA. ATP + Succinate + CoA <=> ADP + Orthophosphate + Succinyl-CoA (R00405, EC 6.2.1.5). Catalysed by succinyl-CoA synthetase alpha subunit: sucD (JQX13_39420); succinyl-CoA synthetase beta subunit: sucC (JQX13_39415).
(8) Succinyl-CoA <=> 2-Oxoglutarate. Reaction R01197. No gene is listed for this step.
(9) 2-Oxoglutarate <=> Isocitrate. Isocitrate + NADP+ <=> 2-Oxoglutarate + CO2 + NADPH + H+ (R00267, EC 1.1.1.42). Catalysed by isocitrate dehydrogenase: icd (JQX13_39395).
(10) Isocitrate <=> cis-Aconitate. Isocitrate <=> cis-Aconitate + H2O (R01900, EC 4.2.1.3). Catalysed by aconitate hydratase A / 2-methylisocitrate dehydratase: acnA (JQX13_02385).
(11) cis-Aconitate <=> Citrate. Citrate <=> cis-Aconitate + H2O (R01325, EC 4.2.1.3). Catalysed by aconitate hydratase A / 2-methylisocitrate dehydratase: acnA.
(12) Citrate <=> (3S)-Citryl-CoA. Reaction R01322. No gene is listed for this step.
(13) (3S)-Citryl-CoA <=> Oxaloacetate + Acetyl-CoA. Reaction R00354. No gene is listed for this step.

Reaction sequence 6 (genes listed for only part of it)
(1) CO2 + D-Ribulose 1,5-bisphosphate <=> 3-Phospho-D-glycerate. Reaction R00024. No gene is listed for this step.
(2) 3-Phospho-D-glycerate <=> 3-Phospho-D-glyceroyl phosphate. ATP + 3-Phospho-D-glycerate <=> ADP + 3-Phospho-D-glyceroyl phosphate (R01512, EC 2.7.2.3). Catalysed by phosphoglycerate kinase: JQX13_48815.
(3) 3-Phospho-D-glyceroyl phosphate <=> D-Glyceraldehyde 3-phosphate. D-Glyceraldehyde 3-phosphate + Orthophosphate + NAD+ <=> 3-Phospho-D-glyceroyl phosphate + NADH + H+ (R01061, EC 1.2.1.12). Catalysed by glyceraldehyde 3-phosphate dehydrogenase (phosphorylating): gap (JQX13_48820).
(4) D-Glyceraldehyde 3-phosphate <=> Glycerone phosphate (R01015, EC 5.3.1.1). Catalysed by triosephosphate isomerase (TIM): JQX13_48810.
(5) D-Glyceraldehyde 3-phosphate + Glycerone phosphate <=> D-Fructose 1,6-bisphosphate. D-Fructose 1,6-bisphosphate <=> Glycerone phosphate + D-Glyceraldehyde 3-phosphate (R01068, EC 4.1.2.13). Catalysed by fructose-bisphosphate aldolase, class I: JQX13_12290, JQX13_41415.
(6) D-Fructose 1,6-bisphosphate <=> D-Fructose 6-phosphate. Reaction R00762. No gene is listed for this step.
(7) D-Fructose 6-phosphate + D-Glyceraldehyde 3-phosphate <=> D-Erythrose 4-phosphate + D-Xylulose 5-phosphate. Reaction R01067 (tkt, JQX13_26810, JQX13_26815, JQX13_36455, JQX13_36460), as in step 8 of reaction sequence 1.
(8) D-Erythrose 4-phosphate + Glycerone phosphate <=> Sedoheptulose 1,7-bisphosphate. Sedoheptulose 1,7-bisphosphate <=> Glycerone phosphate + D-Erythrose 4-phosphate (R01829, EC 4.1.2.13). Catalysed by fructose-bisphosphate aldolase, class I: JQX13_12290, JQX13_41415.
(9) From the product of step 7: D-Erythrose 4-phosphate + D-Fructose 6-phosphate <=> Sedoheptulose 7-phosphate + D-Glyceraldehyde 3-phosphate. Reaction R08575 (tal, fsa), as in step 7 of reaction sequence 1.
(10) From the product of step 8: Sedoheptulose 1,7-bisphosphate <=> Sedoheptulose 7-phosphate. Reaction R01845. No gene is listed for this step.
(11) Sedoheptulose 7-phosphate + D-Glyceraldehyde 3-phosphate <=> D-Ribose 5-phosphate + D-Xylulose 5-phosphate. Reaction R01641 (tkt, JQX13_26810, JQX13_26815, JQX13_36455, JQX13_36460), as in step 6 of reaction sequence 1.
(12) D-Ribose 5-phosphate <=> D-Ribulose 5-phosphate. Reaction R01056 (rpiA, rpiB), as in step 5 of reaction sequence 1.
(13) From the product of step 11: D-Xylulose 5-phosphate <=> D-Ribulose 5-phosphate. Reaction R01529 (JQX13_04165), as in step 4 of reaction sequence 1.
(14) D-Ribulose 5-phosphate <=> D-Ribulose 1,5-bisphosphate. Reaction R01523. No gene is listed for this step.

Reaction sequence 7 (genes listed for only part of it)
(1) Glycine <=> L-Serine. 5,10-Methylenetetrahydrofolate + Glycine + H2O <=> Tetrahydrofolate + L-Serine (R00945, EC 2.1.2.1). Catalysed by glycine hydroxymethyltransferase: JQX13_34695.
(2) L-Serine <=> Hydroxypyruvate. L-Serine + Glyoxylate <=> Hydroxypyruvate + Glycine (R00588, EC 2.6.1.45). Catalysed by alanine-glyoxylate transaminase / serine-glyoxylate transaminase / serine-pyruvate transaminase: JQX13_17235.
(3) Hydroxypyruvate <=> D-Glycerate. Reaction R01388. No gene is listed for this step.
(4) D-Glycerate <=> 2-Phospho-D-glycerate. D-Glycerate + ATP <=> 2-Phospho-D-glycerate + ADP (R08572, EC 2.7.1.165). Catalysed by glycerate 2-kinase: JQX13_28540.
(5) 2-Phospho-D-glycerate <=> Phosphoenolpyruvate. 2-Phospho-D-glycerate <=> Phosphoenolpyruvate + H2O (R00658, EC 4.2.1.11). Catalysed by enolase 1/2/3: eno (JQX13_36160).
(6) Phosphoenolpyruvate <=> Oxaloacetate. Reaction R00345 (JQX13_14480, JQX13_35615), as in step 1 of reaction sequence 4.
(7) Oxaloacetate <=> (S)-Malate. Reaction R00342 (mdh), as in step 2 of reaction sequence 4.
(8) (S)-Malate <=> L-Malyl-CoA. Reaction R01256. No gene is listed for this step.
(9) L-Malyl-CoA <=> Glyoxylate. Reaction R00473. No gene is listed for this step.
(10) Glyoxylate <=> Glycine. Reaction R00588 (JQX13_17235), as in step 2 of reaction sequence 7.

Further reactions
- Acetyl-CoA <=> Malonyl-CoA. ATP + Acetyl-CoA + HCO3- <=> ADP + Orthophosphate + Malonyl-CoA (R00742, EC 6.4.1.2). Catalysed by acetyl-CoA carboxylase, biotin carboxylase subunit: accC (JQX13_24010), accC (JQX13_27355), JQX13_28325; acetyl-CoA carboxylase carboxyl transferase subunit alpha: JQX13_43900; acetyl-CoA carboxylase carboxyl transferase subunit beta: JQX13_49205; acetyl-CoA carboxylase biotin carboxyl carrier protein: accB (JQX13_27350), JQX13_28330.
- 3-Hydroxypropionyl-CoA <=> Propenoyl-CoA. 3-Hydroxypropionyl-CoA <=> Propenoyl-CoA + H2O (R03045, EC 4.2.1.17). Catalysed by 3-hydroxyacyl-CoA dehydrogenase / enoyl-CoA hydratase / 3-hydroxybutyryl-CoA epimerase: JQX13_05190, fadJ (JQX13_51170).
- Propenoyl-CoA <=> Propanoyl-CoA. Propanoyl-CoA + NADP+ <=> Propenoyl-CoA + NADPH + H+ (R00919, EC 1.3.1.84). Catalysed by acryloyl-coenzyme A reductase: JQX13_52660.
- Propanoyl-CoA <=> (S)-Methylmalonyl-CoA. ATP + Propanoyl-CoA + HCO3- <=> ADP + Orthophosphate + (S)-Methylmalonyl-CoA (R01859, EC 6.4.1.3). Catalysed by propionyl-CoA carboxylase beta subunit: JQX13_24020.
- (R)-Methylmalonyl-CoA <=> Succinyl-CoA (R00833, EC 5.4.99.2). Catalysed by methylmalonyl-CoA mutase, N-terminal domain: JQX13_24000, JQX13_41375; methylmalonyl-CoA mutase, C-terminal domain: JQX13_41365.
- Crotonoyl-CoA <=> (S)-3-Hydroxybutanoyl-CoA. (S)-3-Hydroxybutanoyl-CoA <=> Crotonoyl-CoA + H2O (R03026, EC 4.2.1.17). Catalysed by 3-hydroxyacyl-CoA dehydrogenase / enoyl-CoA hydratase / 3-hydroxybutyryl-CoA epimerase: JQX13_05190, fadJ.
- (S)-3-Hydroxybutanoyl-CoA <=> Acetoacetyl-CoA. (S)-3-Hydroxybutanoyl-CoA + NAD+ <=> Acetoacetyl-CoA + NADH + H+ (R01975, EC 1.1.1.35). Catalysed by 3-hydroxyacyl-CoA dehydrogenase / enoyl-CoA hydratase / 3-hydroxybutyryl-CoA epimerase: JQX13_05190, fadJ; 3-hydroxyacyl-CoA dehydrogenase: JQX13_32535, JQX13_33045.
- Acetoacetyl-CoA <=> Acetyl-CoA. 2 Acetyl-CoA <=> CoA + Acetoacetyl-CoA (R00238, EC 2.3.1.16, 2.3.1.9). Catalysed by acetyl-CoA C-acetyltransferase: JQX13_05195, JQX13_40815; acetyl-CoA acyltransferase: JQX13_32540, fadI (JQX13_51175).
- 2-Hydroxymuconate semialdehyde <=> 2-Hydroxymuconate. 2-Hydroxymuconate semialdehyde + NAD+ + H2O <=> 2-Hydroxymuconate + NADH + H+ (R02762, EC 1.2.1.85). Catalysed by aminomuconate-semialdehyde/2-hydroxymuconate-6-semialdehyde dehydrogenase: JQX13_18945.
- 2-Hydroxymuconate <=> gamma-Oxalocrotonate (R03966, EC 5.3.2.6). Catalysed by 4-oxalocrotonate tautomerase: JQX13_29170.
- gamma-Oxalocrotonate <=> 2-Hydroxy-2,4-pentadienoate. gamma-Oxalocrotonate <=> 2-Hydroxy-2,4-pentadienoate + CO2 (R02602, EC 4.1.1.77). Catalysed by 2-oxo-3-hexenedioate decarboxylase: JQX13_18930.
- 2-Hydroxy-5-methyl-cis,cis-muconic semialdehyde <=> 2-Hydroxy-5-methyl-cis,cis-muconate. 2-Hydroxy-5-methyl-cis,cis-muconic semialdehyde + NAD+ + H2O <=> 2-Hydroxy-5-methyl-cis,cis-muconate + NADH + H+ (R05353, EC 1.2.1.85). Catalysed by aminomuconate-semialdehyde/2-hydroxymuconate-6-semialdehyde dehydrogenase: JQX13_18945.
- 2-Hydroxy-5-methyl-cis,cis-muconate <=> 2-Oxo-5-methyl-cis-muconate (R05389, EC 5.3.2.6). Catalysed by 4-oxalocrotonate tautomerase: JQX13_29170.
- 2-Oxo-5-methyl-cis-muconate <=> 2-Hydroxy-cis-hex-2,4-dienoate. 2-Oxo-5-methyl-cis-muconate <=> 2-Hydroxy-cis-hex-2,4-dienoate + CO2 (R05374, EC 4.1.1.77). Catalysed by 2-oxo-3-hexenedioate decarboxylase: JQX13_18930.
- Oxaloacetate + Acetyl-CoA <=> Citrate. Citrate + CoA <=> Acetyl-CoA + H2O + Oxaloacetate (R00351, EC 2.3.3.1). Catalysed by citrate synthase: JQX13_18605, JQX13_30025, JQX13_39315.
- Isocitrate <=> Oxalosuccinate. Isocitrate + NADP+ <=> Oxalosuccinate + NADPH + H+ (R01899, EC 1.1.1.42). Catalysed by isocitrate dehydrogenase: icd.
- Oxalosuccinate <=> 2-Oxoglutarate. Oxalosuccinate <=> 2-Oxoglutarate + CO2 (R00268, EC 1.1.1.42). Catalysed by isocitrate dehydrogenase: icd.
- 2-Oxoglutarate <=> L-Glutamate. L-Glutamate + NADP+ + H2O <=> 2-Oxoglutarate + Ammonia + NADPH + H+ (R00248, EC 1.4.1.13, 1.4.1.3). Catalysed by glutamate dehydrogenase (NAD(P)+): JQX13_26050, JQX13_45280; glutamate synthase (NADPH) large chain: gltB (JQX13_04385); glutamate synthase (NADPH) small chain: JQX13_04380.
- 5-Oxopentanoate <=> Glutarate. 5-Oxopentanoate + NAD+ + H2O <=> Glutarate + NADH + H+ (R02401, EC 1.2.1.20). Catalysed by succinate-semialdehyde dehydrogenase / glutarate-semialdehyde dehydrogenase: JQX13_19905.
- Glutaryl-CoA <=> Crotonoyl-CoA. Glutaryl-CoA + Electron-transferring flavoprotein <=> Crotonoyl-CoA + Reduced electron-transferring flavoprotein + CO2 (R02488, EC 1.3.8.6). Catalysed by glutaryl-CoA dehydrogenase: JQX13_01920.
- trans-Cinnamate <=> cis-3-(3-Carboxyethenyl)-3,5-cyclohexadiene-1,2-diol. trans-Cinnamate + Oxygen + NADH + H+ <=> cis-3-(3-Carboxyethenyl)-3,5-cyclohexadiene-1,2-diol + NAD+ (R06783, EC 1.14.12.19). Catalysed by 3-phenylpropionate/trans-cinnamate dioxygenase ferredoxin reductase component: JQX13_18685; 3-phenylpropionate/trans-cinnamate dioxygenase ferredoxin component: JQX13_48940.
- trans-3-Hydroxycinnamate <=> trans-2,3-Dihydroxycinnamate. trans-3-Hydroxycinnamate + Oxygen + NADH + H+ <=> trans-2,3-Dihydroxycinnamate + H2O + NAD+ (R06787, EC 1.14.13.127). Catalysed by 3-(3-hydroxy-phenyl)propionate hydroxylase: JQX13_21300, JQX13_44220.
- 4-Methylbenzyl alcohol <=> p-Tolualdehyde. 4-Methylbenzyl alcohol + NAD+ <=> p-Tolualdehyde + NADH + H+ (R05282, EC 1.1.1.90). Catalysed by aryl-alcohol dehydrogenase: JQX13_05165.
- 2-Methylbenzyl alcohol <=> 2-Methylbenzaldehyde. 2-Methylbenzyl alcohol + NAD+ <=> 2-Methylbenzaldehyde + NADH + H+ (R05348, EC 1.1.1.90). Catalysed by aryl-alcohol dehydrogenase: JQX13_05165.
- 3-Methylbenzyl alcohol <=> 3-Methylbenzaldehyde. 3-Methylbenzyl alcohol + NAD+ <=> 3-Methylbenzaldehyde + NADH + H+ (R05347, EC 1.1.1.90). Catalysed by aryl-alcohol dehydrogenase: JQX13_05165.
- 5-Carboxy-2-pentenoyl-CoA <=> (3S)-3-Hydroxyadipyl-CoA. 5-Carboxy-2-pentenoyl-CoA + H2O <=> (3S)-3-Hydroxyadipyl-CoA (R06942, EC 4.2.1.17). Catalysed by 3-hydroxyacyl-CoA dehydrogenase / enoyl-CoA hydratase / 3-hydroxybutyryl-CoA epimerase: JQX13_05190, fadJ.
- (3S)-3-Hydroxyadipyl-CoA <=> 3-Oxoadipyl-CoA. (3S)-3-Hydroxyadipyl-CoA + NAD+ <=> 3-Oxoadipyl-CoA + NADH + H+ (R06941, EC 1.1.1.157, 1.1.1.35). Catalysed by 3-hydroxybutyryl-CoA dehydrogenase: JQX13_41725; 3-hydroxyacyl-CoA dehydrogenase / enoyl-CoA hydratase / 3-hydroxybutyryl-CoA epimerase: JQX13_05190, fadJ.
- 3-Oxoadipyl-CoA <=> Succinyl-CoA. Succinyl-CoA + Acetyl-CoA <=> CoA + 3-Oxoadipyl-CoA (R00829, EC 2.3.1.16, 2.3.1.174). Catalysed by acetyl-CoA acyltransferase: JQX13_32540, fadI; 3-oxoadipyl-CoA thiolase: pcaF (JQX13_22460).
- Acetate <=> Acetyl-CoA. ATP + Acetate + CoA <=> AMP + Diphosphate + Acetyl-CoA (R00235, EC 6.2.1.1). Catalysed by acetyl-CoA synthetase: acs (JQX13_02400), JQX13_22540, acs (JQX13_26640), acs (JQX13_31430).
- CO2 <=> Formate. CO2 + Hydrogen <=> Formate (R12754, EC 1.17.98.5). Catalysed by formate dehydrogenase (hydrogenase) / hydrogen-dependent carbon dioxide reductase: JQX13_11285.
- 10-Formyltetrahydrofolate <=> 5,10-Methenyltetrahydrofolate. 5,10-Methenyltetrahydrofolate + H2O <=> 10-Formyltetrahydrofolate + H+ (R01655, EC 3.5.4.9). Catalysed by methylenetetrahydrofolate dehydrogenase (NADP+) / methenyltetrahydrofolate cyclohydrolase: JQX13_29445, folD (JQX13_47825).
- 5,10-Methenyltetrahydrofolate <=> 5,10-Methylenetetrahydrofolate. 5,10-Methylenetetrahydrofolate + NADP+ <=> 5,10-Methenyltetrahydrofolate + NADPH (R01220, EC 1.5.1.5). Catalysed by methylenetetrahydrofolate dehydrogenase (NADP+) / methenyltetrahydrofolate cyclohydrolase: JQX13_29445, folD.
- 5,10-Methylenetetrahydrofolate <=> 5-Methyltetrahydrofolate. 5-Methyltetrahydrofolate + NAD+ <=> 5,10-Methylenetetrahydrofolate + NADH + H+ (R07168, EC 1.5.1.54). Catalysed by methylenetetrahydrofolate reductase (NADH): metF (JQX13_47790).
- (2R)-3-Sulfolactate <=> 3-Sulfopyruvate. (2R)-3-Sulfolactate + NAD+ <=> 3-Sulfopyruvate + NADH + H+ (R07136, EC 1.1.1.37). Catalysed by malate dehydrogenase: mdh.
- L-Aspartate <=> 4-Phospho-L-aspartate. ATP + L-Aspartate <=> ADP + 4-Phospho-L-aspartate (R00480, EC 2.7.2.4). Catalysed by aspartate kinase: JQX13_12285, JQX13_33835, JQX13_38360; bifunctional aspartokinase / homoserine dehydrogenase 1: thrA (JQX13_30290).
- 4-Phospho-L-aspartate <=> L-Aspartate 4-semialdehyde. L-Aspartate 4-semialdehyde + Orthophosphate + NADP+ <=> 4-Phospho-L-aspartate + NADPH + H+ (R02291, EC 1.2.1.11). Catalysed by aspartate-semialdehyde dehydrogenase: JQX13_31385, asd (JQX13_47610).
- Cyclohexane-1-carboxylate <=> Cyclohexane-1-carbonyl-CoA. Cyclohexane-1-carboxylate + CoA + ATP <=> Cyclohexane-1-carbonyl-CoA + AMP + Diphosphate (R05620, EC 6.2.1.-). Catalysed by cyclohexanecarboxylate-CoA ligase: JQX13_36465.
- L-Ribulose 5-phosphate <=> D-Xylulose 5-phosphate (R05850, EC 5.1.3.4). Catalysed by L-ribulose-5-phosphate 4-epimerase: JQX13_15615.
- 3-Oxopropanoate <=> Acetyl-CoA. 3-Oxopropanoate + CoA + NAD+ <=> Acetyl-CoA + CO2 + NADH + H+ (R00705, EC 1.2.1.18, 1.2.1.27). Catalysed by malonate-semialdehyde dehydrogenase (acetylating) / methylmalonate-semialdehyde dehydrogenase: mmsA (JQX13_18780).
- 3-Oxopropanoate <=> Acetyl-CoA. 3-Oxopropanoate + CoA + NADP+ <=> Acetyl-CoA + CO2 + NADPH + H+ (R00706, EC 1.2.1.18). Catalysed by malonate-semialdehyde dehydrogenase (acetylating) / methylmalonate-semialdehyde dehydrogenase: mmsA.
- D-Fructose 6-phosphate <=> D-Fructose 1,6-bisphosphate. ATP + D-Fructose 6-phosphate <=> ADP + D-Fructose 1,6-bisphosphate (R00756, EC 2.7.1.11). Catalysed by ATP-dependent phosphofructokinase / diphosphate-dependent phosphofructokinase: JQX13_05055.
- 2-Oxo-2,3-dihydrofuran-5-acetate <=> 3-Oxoadipate. 2-Oxo-2,3-dihydrofuran-5-acetate + H2O <=> 3-Oxoadipate (R02991, EC 3.1.1.24). Catalysed by 3-oxoadipate enol-lactonase: JQX13_02320, JQX13_19025, JQX13_43130, JQX13_46005, pcaD (JQX13_47165).
- Benzyl alcohol <=> Benzaldehyde. Benzyl alcohol + NAD+ <=> Benzaldehyde + NADH + H+ (R01763, EC 1.1.1.90). Catalysed by aryl-alcohol dehydrogenase: JQX13_05165.
- (Z)-But-2-ene-1,2,3-tricarboxylate <=> (2S,3R)-3-Hydroxybutane-1,2,3-tricarboxylate. (2S,3R)-3-Hydroxybutane-1,2,3-tricarboxylate <=> (Z)-But-2-ene-1,2,3-tricarboxylate + H2O (R04425, EC 4.2.1.99). Catalysed by aconitate hydratase A / 2-methylisocitrate dehydratase: acnA.
- Nitric oxide <=> Nitrous oxide. 2 Nitric oxide + 2 Ferrocytochrome c + 2 H+ <=> Nitrous oxide + 2 Ferricytochrome c + H2O (R00294, EC 1.7.2.5). Catalysed by nitric oxide reductase subunit B: JQX13_02635.
- Acetaldehyde <=> Acetate. Acetaldehyde + NAD+ + H2O <=> Acetate + NADH + H+ (R00710, EC 1.2.1.3). Catalysed by aldehyde dehydrogenase (NAD+): JQX13_05185, JQX13_20020.
- Acetaldehyde <=> Acetate. Acetaldehyde + NADP+ + H2O <=> Acetate + NADPH + H+ (R00711, EC 1.2.1.-). Catalysed by aldehyde dehydrogenase: JQX13_04960, JQX13_17440.
- Glycolate <=> Glyoxylate. Glycolate + Oxygen <=> Glyoxylate + Hydrogen peroxide (R00475, EC 1.1.3.15). Catalysed by glycolate dehydrogenase FAD-linked subunit: JQX13_30275, JQX13_48305.
- Glycolate <=> Glyoxylate. Glycolate + Acceptor <=> Glyoxylate + Reduced acceptor (R00476, EC 1.1.99.14). Catalysed by glycolate dehydrogenase FAD-linked subunit: JQX13_30275, JQX13_48305.
- Fumarate + Acetoacetate <=> 4-Fumarylacetoacetate. Acetoacetate + Fumarate <=> 4-Fumarylacetoacetate + H2O (R01364, EC 3.7.1.2). Catalysed by fumarylacetoacetate (FAA) hydrolase: JQX13_01830, JQX13_04665.
- (S)-Malate <=> Glyoxylate. (S)-Malate + CoA <=> Acetyl-CoA + H2O + Glyoxylate (R00472, EC 2.3.3.9). Catalysed by malate synthase: aceB (JQX13_05475).
- Pyruvate <=> Phosphoenolpyruvate. ATP + Pyruvate <=> ADP + Phosphoenolpyruvate (R00200, EC 2.7.1.40). Catalysed by pyruvate kinase: pyk (JQX13_04175), pyk (JQX13_39295).
- Pyruvate <=> Acetyl-CoA. Pyruvate + CoA + NAD+ <=> Acetyl-CoA + CO2 + NADH + H+ (R00209, EC 1.2.1.104). Catalysed by pyruvate dehydrogenase E1 component subunit alpha: pdhA (JQX13_49760); pyruvate dehydrogenase E1 component subunit beta: JQX13_49755; dihydrolipoyl dehydrogenase: lpdA (JQX13_44725); pyruvate dehydrogenase E2 component (dihydrolipoyllysine-residue acetyltransferase): JQX13_44710, JQX13_49750.
- Succinate semialdehyde <=> Succinate. Succinate semialdehyde + NAD+ + H2O <=> Succinate + NADH + H+ (R00713, EC 1.2.1.16). Catalysed by succinate-semialdehyde dehydrogenase / glutarate-semialdehyde dehydrogenase: JQX13_19905.
- Succinate semialdehyde <=> Succinate. Succinate semialdehyde + NADP+ + H2O <=> Succinate + NADPH + H+ (R00714, EC 1.2.1.16, 1.2.1.79). Catalysed by succinate-semialdehyde dehydrogenase / glutarate-semialdehyde dehydrogenase: JQX13_19905.
- (S)-3-Hydroxybutanoyl-CoA <=> Acetoacetyl-CoA. (S)-3-Hydroxybutanoyl-CoA + NADP+ <=> Acetoacetyl-CoA + NADPH + H+ (R01976, EC 1.1.1.157). Catalysed by 3-hydroxybutyryl-CoA dehydrogenase: JQX13_41725.
- Oxaloacetate <=> Phosphoenolpyruvate. GTP + Oxaloacetate <=> GDP + Phosphoenolpyruvate + CO2 (R00431, EC 4.1.1.32). Catalysed by phosphoenolpyruvate carboxykinase (GTP): JQX13_25425.
- Oxaloacetate <=> Phosphoenolpyruvate. ITP + Oxaloacetate <=> IDP + Phosphoenolpyruvate + CO2 (R00726, EC 4.1.1.32). Catalysed by phosphoenolpyruvate carboxykinase (GTP): JQX13_25425.
- L-Glutamate <=> L-Glutamine. 2 L-Glutamate + NADP+ <=> L-Glutamine + 2-Oxoglutarate + NADPH + H+ (R00114, EC 1.4.1.13). Catalysed by glutamate synthase (NADPH) large chain: gltB; glutamate synthase (NADPH) small chain: JQX13_04380.
- L-Glutamate <=> 2-Oxoglutarate. L-Glutamate + NAD+ + H2O <=> 2-Oxoglutarate + Ammonia + NADH + H+ (R00243, EC 1.4.1.3). Catalysed by glutamate dehydrogenase (NAD(P)+): JQX13_26050, JQX13_45280.
- 2-Oxoglutarate <=> Succinyl-CoA. 2-Oxoglutarate + CoA + NAD+ <=> Succinyl-CoA + CO2 + NADH + H+ (R08549, EC 1.2.1.105). Catalysed by 2-oxoglutarate dehydrogenase E1 component: JQX13_03360; dihydrolipoyl dehydrogenase: lpdA; 2-oxoglutarate dehydrogenase E2 component (dihydrolipoamide succinyltransferase): odhB (JQX13_03365).
- L-Glutamate <=> L-Glutamyl-tRNA(Glu). tRNA(Glu) + L-Glutamate + ATP <=> L-Glutamyl-tRNA(Glu) + Diphosphate + AMP (R05578, EC 6.1.1.17). Catalysed by glutamyl-tRNA synthetase: gluQRS (JQX13_25470), JQX13_49700.
- L-Glutamyl-tRNA(Glu) <=> (S)-4-Amino-5-oxopentanoate. L-Glutamyl-tRNA(Glu) + NADPH + H+ <=> (S)-4-Amino-5-oxopentanoate + tRNA(Glu) + NADP+ (R04109, EC 1.2.1.70). Catalysed by glutamyl-tRNA reductase: JQX13_49840.
- (S)-4-Amino-5-oxopentanoate <=> 5-Aminolevulinate. 5-Aminolevulinate <=> (S)-4-Amino-5-oxopentanoate (R02272, EC 5.4.3.8). Catalysed by glutamate-1-semialdehyde 2,1-aminomutase: hemL (JQX13_18285).
- 5-Aminolevulinate <=> Porphobilinogen. 2 5-Aminolevulinate <=> Porphobilinogen + 2 H2O (R00036, EC 4.2.1.24). Catalysed by porphobilinogen synthase: hemB (JQX13_44190).
- Porphobilinogen <=> Hydroxymethylbilane. 4 Porphobilinogen + H2O <=> Hydroxymethylbilane + 4 Ammonia (R00084, EC 2.5.1.61). Catalysed by hydroxymethylbilane synthase: hemC (JQX13_49835).
- Hydroxymethylbilane <=> Uroporphyrinogen III. Hydroxymethylbilane <=> Uroporphyrinogen III + H2O (R03165, EC 4.2.1.75). Catalysed by uroporphyrinogen-III synthase: JQX13_49830.
- Uroporphyrinogen III <=> Precorrin 2. 2 S-Adenosyl-L-methionine + Uroporphyrinogen III <=> 2 S-Adenosyl-L-homocysteine + Precorrin 2 (R03194, EC 2.1.1.107). Catalysed by uroporphyrin-III C-methyltransferase / precorrin-2 dehydrogenase / sirohydrochlorin ferrochelatase: cobA (JQX13_42215); uroporphyrin-III C-methyltransferase: cobA (JQX13_46740).
- Precorrin 2 <=> Sirohydrochlorin. Precorrin 2 + NAD+ <=> Sirohydrochlorin + NADH + H+ (R03947, EC 1.3.1.76). Catalysed by uroporphyrin-III C-methyltransferase / precorrin-2 dehydrogenase / sirohydrochlorin ferrochelatase: cobA.
- Isocitrate <=> Glyoxylate. Isocitrate <=> Succinate + Glyoxylate (R00479, EC 4.1.3.1). Catalysed by isocitrate/methylisocitrate lyase: aceA (JQX13_05480).
- Isocitrate <=> 2-Oxoglutarate. Isocitrate + NAD+ <=> 2-Oxoglutarate + CO2 + NADH + H+ (R00709, EC 1.1.1.41). Catalysed by isocitrate dehydrogenase (NAD+): JQX13_04600.
- 3-Phospho-D-glycerate <=> 3-Phosphonooxypyruvate. 3-Phospho-D-glycerate + NAD+ <=> 3-Phosphonooxypyruvate + NADH + H+ (R01513, EC 1.1.1.95). Catalysed by D-3-phosphoglycerate dehydrogenase / 2-oxoglutarate reductase: serA (JQX13_04920).
- D-Glyceraldehyde 3-phosphate <=> 3-Phospho-D-glycerate. D-Glyceraldehyde 3-phosphate + NADP+ + H2O <=> 3-Phospho-D-glycerate + NADPH + H+ (R01058, EC 1.2.1.9). Catalysed by glyceraldehyde-3-phosphate dehydrogenase (NADP+): JQX13_09110.
- D-Fructose 6-phosphate <=> D-Fructose 1,6-bisphosphate. Diphosphate + D-Fructose 6-phosphate <=> Orthophosphate + D-Fructose 1,6-bisphosphate (R00764, EC 2.7.1.90). Catalysed by ATP-dependent phosphofructokinase / diphosphate-dependent phosphofructokinase: JQX13_05055.
- D-Ribose 5-phosphate <=> 5-Phospho-alpha-D-ribose 1-diphosphate. ATP + D-Ribose 5-phosphate <=> AMP + 5-Phospho-alpha-D-ribose 1-diphosphate (R01049, EC 2.7.6.1). Catalysed by ribose-phosphate pyrophosphokinase: JQX13_10055, JQX13_32995.
- L-Serine <=> O-Acetyl-L-serine. L-Serine + Acetyl-CoA <=> O-Acetyl-L-serine + CoA (R00586, EC 2.3.1.30). Catalysed by serine O-acetyltransferase: JQX13_29990, JQX13_37255.
- Hydrogen sulfide + O-Acetyl-L-serine <=> Acetate + L-Cysteine. O-Acetyl-L-serine + Hydrogen sulfide <=> L-Cysteine + Acetate (R00897, EC 2.5.1.47). Catalysed by cysteine synthase: JQX13_12670, cysK (JQX13_29985).
- L-Serine <=> 5,10-Methylenetetrahydromethanopterin. L-Serine + 5,6,7,8-Tetrahydromethanopterin <=> 5,10-Methylenetetrahydromethanopterin + Glycine + H2O (R09099, EC 2.1.2.1). Catalysed by glycine hydroxymethyltransferase: JQX13_34695.
- 2-Phospho-D-glycerate <=> 3-Phospho-D-glycerate (R01518, EC 5.4.2.11, 5.4.2.12). Catalysed by 2,3-bisphosphoglycerate-dependent phosphoglycerate mutase: JQX13_09060; 2,3-bisphosphoglycerate-independent phosphoglycerate mutase: JQX13_49310; 2,3-bisphosphoglycerate-dependent phosphoglycerate mutase: JQX13_04760.
- alpha-D-Glucose 6-phosphate <=> beta-D-Fructose 6-phosphate (R02740, EC 5.3.1.9). Catalysed by glucose-6-phosphate isomerase: JQX13_18995.
- Homogentisate <=> 4-Maleylacetoacetate. Homogentisate + Oxygen <=> 4-Maleylacetoacetate (R02519, EC 1.13.11.5). Catalysed by homogentisate 1,2-dioxygenase: JQX13_01835.

The pathway described above: Microbial metabolism in diverse environments - Archangium violaceum
KEGG pathway avm01120
Class: Pathway map
